Metabolic pathways - Clostridium hylemonae (part 1 of 6)
KEGG pathway chyl01100
Organism: Clostridium hylemonae (Prokaryotes > Bacteria > Clostridia > Lachnoclostridium)
Projected from a reference pathway through KEGG orthologs, so not all of it need apply to this organism.
Class: Pathway map

## Fatty acid biosynthesis, elongation (module M00083, complete in this genome)
1) Acetyl-[acyl-carrier protein] + Malonyl-[acyl-carrier protein] <=> Acetoacetyl-[acp]. Acetyl-[acyl-carrier protein] + Malonyl-[acyl-carrier protein] <=> Acetoacetyl-[acp] + CO2 + Acyl-carrier protein (R04355, EC 2.3.1.179). Catalysed by 3-oxoacyl-[acyl-carrier-protein] synthase II: fabF (CE91St63_29420).
2) Acetoacetyl-[acp] <=> (3R)-3-Hydroxybutanoyl-[acyl-carrier protein]. (3R)-3-Hydroxybutanoyl-[acyl-carrier protein] + NADP+ <=> Acetoacetyl-[acp] + NADPH + H+ (R04533, EC 1.1.1.100). Catalysed by 3-oxoacyl-[acyl-carrier protein] reductase: CE91St63_12140, fabG_4 (CE91St63_26610), fabG_5 (CE91St63_29430).
3) (3R)-3-Hydroxybutanoyl-[acyl-carrier protein] <=> But-2-enoyl-[acyl-carrier protein]. (3R)-3-Hydroxybutanoyl-[acyl-carrier protein] <=> But-2-enoyl-[acyl-carrier protein] + H2O (R04428, EC 4.2.1.59). Catalysed by 3-hydroxyacyl-[acyl-carrier-protein] dehydratase: fabZ (CE91St63_29400).
4) But-2-enoyl-[acyl-carrier protein] <=> Butyryl-[acp]. Butyryl-[acp] + NAD+ <=> But-2-enoyl-[acyl-carrier protein] + NADH + H+ (R04429, EC 1.3.1.9). Catalysed by enoyl-[acyl-carrier protein] reductase II: CE91St63_29450.
5) Butyryl-[acp] + Malonyl-[acyl-carrier protein] <=> 3-Oxohexanoyl-[acp]. Butyryl-[acp] + Malonyl-[acyl-carrier protein] <=> 3-Oxohexanoyl-[acp] + CO2 + Acyl-carrier protein (R04952, EC 2.3.1.179). Catalysed by 3-oxoacyl-[acyl-carrier-protein] synthase II: fabF.
6) 3-Oxohexanoyl-[acp] <=> (3R)-3-Hydroxyhexanoyl-[acyl-carrier protein]. (3R)-3-Hydroxyhexanoyl-[acyl-carrier protein] + NADP+ <=> 3-Oxohexanoyl-[acp] + NADPH + H+ (R04953, EC 1.1.1.100). Catalysed by 3-oxoacyl-[acyl-carrier protein] reductase: CE91St63_12140, fabG_4, fabG_5.
7) (3R)-3-Hydroxyhexanoyl-[acyl-carrier protein] <=> trans-Hex-2-enoyl-[acp]. (3R)-3-Hydroxyhexanoyl-[acyl-carrier protein] <=> trans-Hex-2-enoyl-[acp] + H2O (R04954, EC 4.2.1.59). Catalysed by 3-hydroxyacyl-[acyl-carrier-protein] dehydratase: fabZ.
8) trans-Hex-2-enoyl-[acp] <=> Hexanoyl-[acp]. Hexanoyl-[acp] + NAD+ <=> trans-Hex-2-enoyl-[acp] + NADH + H+ (R04955, EC 1.3.1.9). Catalysed by enoyl-[acyl-carrier protein] reductase II: CE91St63_29450.
9) Hexanoyl-[acp] + Malonyl-[acyl-carrier protein] <=> 3-Oxooctanoyl-[acp]. Hexanoyl-[acp] + Malonyl-[acyl-carrier protein] <=> 3-Oxooctanoyl-[acp] + CO2 + Acyl-carrier protein (R04957, EC 2.3.1.179). Catalysed by 3-oxoacyl-[acyl-carrier-protein] synthase II: fabF.
10) 3-Oxooctanoyl-[acp] <=> (3R)-3-Hydroxyoctanoyl-[acyl-carrier protein]. (3R)-3-Hydroxyoctanoyl-[acyl-carrier protein] + NADP+ <=> 3-Oxooctanoyl-[acp] + NADPH + H+ (R04536, EC 1.1.1.100). Catalysed by 3-oxoacyl-[acyl-carrier protein] reductase: CE91St63_12140, fabG_4, fabG_5.
11) (3R)-3-Hydroxyoctanoyl-[acyl-carrier protein] <=> trans-Oct-2-enoyl-[acp]. (3R)-3-Hydroxyoctanoyl-[acyl-carrier protein] <=> trans-Oct-2-enoyl-[acp] + H2O (R04537, EC 4.2.1.59). Catalysed by 3-hydroxyacyl-[acyl-carrier-protein] dehydratase: fabZ.
12) trans-Oct-2-enoyl-[acp] <=> Octanoyl-[acp]. Octanoyl-[acp] + NAD+ <=> trans-Oct-2-enoyl-[acp] + NADH + H+ (R04958, EC 1.3.1.9). Catalysed by enoyl-[acyl-carrier protein] reductase II: CE91St63_29450.
13) Octanoyl-[acp] + Malonyl-[acyl-carrier protein] <=> 3-Oxodecanoyl-[acp]. Octanoyl-[acp] + Malonyl-[acyl-carrier protein] <=> 3-Oxodecanoyl-[acp] + CO2 + Acyl-carrier protein (R04960, EC 2.3.1.179). Catalysed by 3-oxoacyl-[acyl-carrier-protein] synthase II: fabF.
14) 3-Oxodecanoyl-[acp] <=> (3R)-3-Hydroxydecanoyl-[acyl-carrier protein]. (3R)-3-Hydroxydecanoyl-[acyl-carrier protein] + NADP+ <=> 3-Oxodecanoyl-[acp] + NADPH (R04534, EC 1.1.1.100). Catalysed by 3-oxoacyl-[acyl-carrier protein] reductase: CE91St63_12140, fabG_4, fabG_5.
15) (3R)-3-Hydroxydecanoyl-[acyl-carrier protein] <=> trans-Dec-2-enoyl-[acp]. (3R)-3-Hydroxydecanoyl-[acyl-carrier protein] <=> trans-Dec-2-enoyl-[acp] + H2O (R04535, EC 4.2.1.59). Catalysed by 3-hydroxyacyl-[acyl-carrier-protein] dehydratase: fabZ.
16) trans-Dec-2-enoyl-[acp] <=> Decanoyl-[acp]. Decanoyl-[acp] + NAD+ <=> trans-Dec-2-enoyl-[acp] + NADH + H+ (R04961, EC 1.3.1.9). Catalysed by enoyl-[acyl-carrier protein] reductase II: CE91St63_29450.
17) Decanoyl-[acp] + Malonyl-[acyl-carrier protein] <=> 3-Oxododecanoyl-[acp]. Decanoyl-[acp] + Malonyl-[acyl-carrier protein] <=> 3-Oxododecanoyl-[acp] + CO2 + Acyl-carrier protein (R04963, EC 2.3.1.179). Catalysed by 3-oxoacyl-[acyl-carrier-protein] synthase II: fabF.
18) 3-Oxododecanoyl-[acp] <=> (3R)-3-Hydroxydodecanoyl-[acyl-carrier protein]. (3R)-3-Hydroxydodecanoyl-[acyl-carrier protein] + NADP+ <=> 3-Oxododecanoyl-[acp] + NADPH + H+ (R04964, EC 1.1.1.100). Catalysed by 3-oxoacyl-[acyl-carrier protein] reductase: CE91St63_12140, fabG_4, fabG_5.
19) (3R)-3-Hydroxydodecanoyl-[acyl-carrier protein] <=> trans-Dodec-2-enoyl-[acp]. (3R)-3-Hydroxydodecanoyl-[acyl-carrier protein] <=> trans-Dodec-2-enoyl-[acp] + H2O (R04965, EC 4.2.1.59). Catalysed by 3-hydroxyacyl-[acyl-carrier-protein] dehydratase: fabZ.
20) trans-Dodec-2-enoyl-[acp] <=> Dodecanoyl-[acyl-carrier protein]. Dodecanoyl-[acyl-carrier protein] + NAD+ <=> trans-Dodec-2-enoyl-[acp] + NADH + H+ (R04724, EC 1.3.1.9). Catalysed by enoyl-[acyl-carrier protein] reductase II: CE91St63_29450.
21) Dodecanoyl-[acyl-carrier protein] + Malonyl-[acyl-carrier protein] <=> 3-Oxotetradecanoyl-[acp]. Dodecanoyl-[acyl-carrier protein] + Malonyl-[acyl-carrier protein] <=> 3-Oxotetradecanoyl-[acp] + CO2 + Acyl-carrier protein (R04726, EC 2.3.1.179). Catalysed by 3-oxoacyl-[acyl-carrier-protein] synthase II: fabF.
22) 3-Oxotetradecanoyl-[acp] <=> (3R)-3-Hydroxytetradecanoyl-[acyl-carrier protein]. (3R)-3-Hydroxytetradecanoyl-[acyl-carrier protein] + NADP+ <=> 3-Oxotetradecanoyl-[acp] + NADPH + H+ (R04566, EC 1.1.1.100). Catalysed by 3-oxoacyl-[acyl-carrier protein] reductase: CE91St63_12140, fabG_4, fabG_5.
23) (3R)-3-Hydroxytetradecanoyl-[acyl-carrier protein] <=> trans-Tetradec-2-enoyl-[acp]. (3R)-3-Hydroxytetradecanoyl-[acyl-carrier protein] <=> trans-Tetradec-2-enoyl-[acp] + H2O (R04568, EC 4.2.1.59). Catalysed by 3-hydroxyacyl-[acyl-carrier-protein] dehydratase: fabZ.
24) trans-Tetradec-2-enoyl-[acp] <=> Tetradecanoyl-[acp]. Tetradecanoyl-[acp] + NAD+ <=> trans-Tetradec-2-enoyl-[acp] + NADH + H+ (R04966, EC 1.3.1.9). Catalysed by enoyl-[acyl-carrier protein] reductase II: CE91St63_29450.
25) Tetradecanoyl-[acp] + Malonyl-[acyl-carrier protein] <=> 3-Oxohexadecanoyl-[acp]. Tetradecanoyl-[acp] + Malonyl-[acyl-carrier protein] <=> 3-Oxohexadecanoyl-[acp] + CO2 + Acyl-carrier protein (R04968, EC 2.3.1.179). Catalysed by 3-oxoacyl-[acyl-carrier-protein] synthase II: fabF.
26) 3-Oxohexadecanoyl-[acp] <=> (3R)-3-Hydroxypalmitoyl-[acyl-carrier protein]. (3R)-3-Hydroxypalmitoyl-[acyl-carrier protein] + NADP+ <=> 3-Oxohexadecanoyl-[acp] + NADPH + H+ (R04543, EC 1.1.1.100). Catalysed by 3-oxoacyl-[acyl-carrier protein] reductase: CE91St63_12140, fabG_4, fabG_5.
27) (3R)-3-Hydroxypalmitoyl-[acyl-carrier protein] <=> trans-Hexadec-2-enoyl-[acp]. (3R)-3-Hydroxypalmitoyl-[acyl-carrier protein] <=> trans-Hexadec-2-enoyl-[acp] + H2O (R04544, EC 4.2.1.59). Catalysed by 3-hydroxyacyl-[acyl-carrier-protein] dehydratase: fabZ.
28) trans-Hexadec-2-enoyl-[acp] <=> Hexadecanoyl-[acp]. Hexadecanoyl-[acp] + NAD+ <=> trans-Hexadec-2-enoyl-[acp] + NADH + H+ (R04969, EC 1.3.1.9). Catalysed by enoyl-[acyl-carrier protein] reductase II: CE91St63_29450.

## Glycolysis (Embden-Meyerhof pathway), glucose => pyruvate (module M00001, complete in this genome)
1) alpha-D-Glucose <=> alpha-D-Glucose 6-phosphate. ATP + alpha-D-Glucose <=> ADP + alpha-D-Glucose 6-phosphate (R01786, EC 2.7.1.2). Catalysed by glucokinase: glcK (CE91St63_24210). Alternatively: alpha-D-Glucose + ADP <=> alpha-D-Glucose 6-phosphate + AMP (R09085, EC 2.7.1.147). Catalysed by ADP-dependent phosphofructokinase/glucokinase: CE91St63_33110.
2) alpha-D-Glucose 6-phosphate <=> D-Fructose 6-phosphate (R13199, EC 5.3.1.9). Catalysed by glucose-6-phosphate isomerase: pgi (CE91St63_35420); glucose-6-phosphate isomerase, archaeal: CE91St63_13620.
3) D-Fructose 6-phosphate <=> D-Fructose 1,6-bisphosphate. ATP + D-Fructose 6-phosphate <=> ADP + D-Fructose 1,6-bisphosphate (R00756, EC 2.7.1.11). Catalysed by 6-phosphofructokinase 1: pfkA (CE91St63_03760); ATP-dependent phosphofructokinase / diphosphate-dependent phosphofructokinase: pfkA3 (CE91St63_01590), pfp_1 (CE91St63_06890), pfp_2 (CE91St63_07020). Alternatively: ADP + D-Fructose 6-phosphate <=> AMP + D-Fructose 1,6-bisphosphate (R05805, EC 2.7.1.146). Catalysed by ADP-dependent phosphofructokinase/glucokinase: CE91St63_33110.
4) D-Fructose 1,6-bisphosphate <=> Glycerone phosphate + D-Glyceraldehyde 3-phosphate (R01068, EC 4.1.2.13). Catalysed by fructose-bisphosphate aldolase, class II: fbaA (CE91St63_05520), CE91St63_09090, CE91St63_24750, CE91St63_29850, CE91St63_30060, CE91St63_30800, CE91St63_31930, CE91St63_33130.
5) Glycerone phosphate <=> D-Glyceraldehyde 3-phosphate. D-Glyceraldehyde 3-phosphate <=> Glycerone phosphate (R01015, EC 5.3.1.1). Catalysed by triosephosphate isomerase (TIM): tpiA_1 (CE91St63_11580), tpiA_2 (CE91St63_16480).
6) D-Glyceraldehyde 3-phosphate <=> 3-Phospho-D-glyceroyl phosphate. D-Glyceraldehyde 3-phosphate + Orthophosphate + NAD+ <=> 3-Phospho-D-glyceroyl phosphate + NADH + H+ (R01061, EC 1.2.1.12). Catalysed by glyceraldehyde 3-phosphate dehydrogenase (phosphorylating): gap-2 (CE91St63_16460).
7) 3-Phospho-D-glyceroyl phosphate <=> 3-Phospho-D-glycerate. ATP + 3-Phospho-D-glycerate <=> ADP + 3-Phospho-D-glyceroyl phosphate (R01512, EC 2.7.2.3). Catalysed by phosphoglycerate kinase: pgk (CE91St63_16470).
8) 3-Phospho-D-glycerate <=> 2-Phospho-D-glycerate. 2-Phospho-D-glycerate <=> 3-Phospho-D-glycerate (R01518, EC 5.4.2.12). Catalysed by 2,3-bisphosphoglycerate-independent phosphoglycerate mutase: gpmI (CE91St63_16490); 2,3-bisphosphoglycerate-independent phosphoglycerate mutase: CE91St63_23970.
9) 2-Phospho-D-glycerate <=> Phosphoenolpyruvate. 2-Phospho-D-glycerate <=> Phosphoenolpyruvate + H2O (R00658, EC 4.2.1.11). Catalysed by enolase 1/2/3: eno (CE91St63_09010).
10) Phosphoenolpyruvate <=> Pyruvate. ATP + Pyruvate <=> ADP + Phosphoenolpyruvate (R00200, EC 2.7.1.40). Catalysed by pyruvate kinase: pyk (CE91St63_16520).

## Valine/isoleucine biosynthesis, pyruvate => valine / 2-oxobutanoate => isoleucine (module M00019, complete in this genome)
1) Pyruvate <=> (S)-2-Acetolactate. (S)-2-Acetolactate + CO2 <=> 2 Pyruvate (R00226, EC 2.2.1.6). Catalysed by acetolactate synthase I/II/III large subunit: ilvB (CE91St63_14510), CE91St63_21770; acetolactate synthase I/III small subunit: ilvH (CE91St63_15500), CE91St63_21760.
2) (S)-2-Acetolactate <=> 3-Hydroxy-3-methyl-2-oxobutanoic acid (R05071, EC 1.1.1.86). Catalysed by ketol-acid reductoisomerase: ilvC (CE91St63_15510).
3) 3-Hydroxy-3-methyl-2-oxobutanoic acid => (R)-2,3-Dihydroxy-3-methylbutanoate. (R)-2,3-Dihydroxy-3-methylbutanoate + NADP+ <=> 3-Hydroxy-3-methyl-2-oxobutanoic acid + NADPH + H+ (R04440, EC 1.1.1.86). Catalysed by ketol-acid reductoisomerase: ilvC.
Alternative to steps 2-3: (S)-2-Acetolactate => (R)-2,3-Dihydroxy-3-methylbutanoate. (R)-2,3-Dihydroxy-3-methylbutanoate + NADP+ <=> (S)-2-Acetolactate + NADPH + H+ (R04439, EC 1.1.1.86). Catalysed by ketol-acid reductoisomerase: ilvC.
4) (R)-2,3-Dihydroxy-3-methylbutanoate <=> 3-Methyl-2-oxobutanoic acid. (R)-2,3-Dihydroxy-3-methylbutanoate <=> 3-Methyl-2-oxobutanoic acid + H2O (R04441, EC 4.2.1.9). Catalysed by dihydroxy-acid dehydratase: CE91St63_14220, ilvD (CE91St63_14500).
5) 3-Methyl-2-oxobutanoic acid <=> L-Valine. L-Valine + 2-Oxoglutarate <=> 3-Methyl-2-oxobutanoic acid + L-Glutamate (R01214, EC 2.6.1.42). Catalysed by branched-chain amino acid aminotransferase: ilvE (CE91St63_21750).
6) New starting compound: 2-Oxobutanoate <=> (S)-2-Aceto-2-hydroxybutanoate. Pyruvate + 2-Oxobutanoate <=> (S)-2-Aceto-2-hydroxybutanoate + CO2 (R08648, EC 2.2.1.6). Catalysed by acetolactate synthase I/II/III large subunit: ilvB, CE91St63_21770; acetolactate synthase I/III small subunit: ilvH, CE91St63_21760.
7) (S)-2-Aceto-2-hydroxybutanoate <=> (R)-3-Hydroxy-3-methyl-2-oxopentanoate (R05069, EC 1.1.1.86). Catalysed by ketol-acid reductoisomerase: ilvC.
8) (R)-3-Hydroxy-3-methyl-2-oxopentanoate => (R)-2,3-Dihydroxy-3-methylpentanoate. (R)-2,3-Dihydroxy-3-methylpentanoate + NADP+ <=> (R)-3-Hydroxy-3-methyl-2-oxopentanoate + NADPH + H+ (R05068, EC 1.1.1.86). Catalysed by ketol-acid reductoisomerase: ilvC.
9) (R)-2,3-Dihydroxy-3-methylpentanoate <=> (S)-3-Methyl-2-oxopentanoic acid. (R)-2,3-Dihydroxy-3-methylpentanoate <=> (S)-3-Methyl-2-oxopentanoic acid + H2O (R05070, EC 4.2.1.9). Catalysed by dihydroxy-acid dehydratase: CE91St63_14220, ilvD.
10) (S)-3-Methyl-2-oxopentanoic acid <=> L-Isoleucine. L-Isoleucine + 2-Oxoglutarate <=> (S)-3-Methyl-2-oxopentanoic acid + L-Glutamate (R02199, EC 2.6.1.42). Catalysed by branched-chain amino acid aminotransferase: ilvE.

## Cobalamin biosynthesis, cobyrinate a,c-diamide => cobalamin (module M00122, complete in this genome)
1) Cob(II)yrinate a,c diamide <=> Adenosyl cobyrinate a,c diamide. 2 ATP + 2 Cob(II)yrinate a,c diamide + [Reduced NADPH---hemoprotein reductase] <=> 2 Triphosphate + 2 Adenosyl cobyrinate a,c diamide + [Oxidized NADPH---hemoprotein reductase] (R12184, EC 2.5.1.17). Catalysed by cob(I)alamin adenosyltransferase: CE91St63_28920.
2) Adenosyl cobyrinate a,c diamide <=> Adenosyl cobyrinate hexaamide. Adenosyl cobyrinate a,c diamide + 4 L-Glutamine + 4 ATP + 4 H2O <=> Adenosyl cobyrinate hexaamide + 4 L-Glutamate + 4 Orthophosphate + 4 ADP (R05225, EC 6.3.5.10). Catalysed by adenosylcobyric acid synthase: cobQ (CE91St63_25710).
3) Adenosyl cobyrinate hexaamide <=> Adenosyl cobinamide. ATP + Adenosyl cobyrinate hexaamide + (R)-1-Aminopropan-2-ol <=> ADP + Orthophosphate + Adenosyl cobinamide (R07302, EC 6.3.1.10). Catalysed by adenosylcobinamide-phosphate synthase: cbiB (CE91St63_25730).
4) Adenosyl cobinamide <=> Adenosyl cobinamide phosphate. Adenosyl cobinamide + ATP <=> Adenosyl cobinamide phosphate + ADP (R05221, EC 2.7.1.156). Catalysed by adenosylcobinamide kinase / adenosylcobinamide-phosphate guanylyltransferase: CE91St63_25640. Alternatively: Adenosyl cobinamide + GTP <=> Adenosyl cobinamide phosphate + GDP (R06558, EC 2.7.1.156). Catalysed by adenosylcobinamide kinase / adenosylcobinamide-phosphate guanylyltransferase: CE91St63_25640.
Alternative to steps 3-4: Adenosyl cobyrinate hexaamide <=> Adenosyl cobinamide phosphate. Adenosyl cobyrinate hexaamide + D-1-Aminopropan-2-ol O-phosphate + ATP <=> Adenosyl cobinamide phosphate + ADP + Orthophosphate (R06529, EC 6.3.1.10). Catalysed by adenosylcobinamide-phosphate synthase: cbiB.
5) Adenosyl cobinamide phosphate <=> Adenosine-GDP-cobinamide. Adenosyl cobinamide phosphate + GTP <=> Adenosine-GDP-cobinamide + Diphosphate (R05222, EC 2.7.7.62). Catalysed by adenosylcobinamide kinase / adenosylcobinamide-phosphate guanylyltransferase: CE91St63_25640.
6) New starting compound: Dimethylbenzimidazole <=> N1-(5-Phospho-alpha-D-ribosyl)-5,6-dimethylbenzimidazole. Nicotinate D-ribonucleotide + Dimethylbenzimidazole <=> Nicotinate + N1-(5-Phospho-alpha-D-ribosyl)-5,6-dimethylbenzimidazole + H+ (R04148, EC 2.4.2.21). Catalysed by nicotinate-nucleotide--dimethylbenzimidazole phosphoribosyltransferase: cobT (CE91St63_25760).
7) N1-(5-Phospho-alpha-D-ribosyl)-5,6-dimethylbenzimidazole <=> alpha-Ribazole. N1-(5-Phospho-alpha-D-ribosyl)-5,6-dimethylbenzimidazole + H2O <=> alpha-Ribazole + Orthophosphate (R04594, EC 3.1.3.73). Catalysed by alpha-ribazole phosphatase: CE91St63_25740.
8) Adenosine-GDP-cobinamide + alpha-Ribazole <=> Cobamide coenzyme. Cobamide coenzyme + GMP <=> Adenosine-GDP-cobinamide + alpha-Ribazole (R05223, EC 2.7.8.26). Catalysed by adenosylcobinamide-GDP ribazoletransferase: cobS (CE91St63_25750).

## Lysine biosynthesis, DAP aminotransferase pathway, aspartate => lysine (module M00527, complete in this genome)
1) L-Aspartate <=> 4-Phospho-L-aspartate. ATP + L-Aspartate <=> ADP + 4-Phospho-L-aspartate (R00480, EC 2.7.2.4). Catalysed by aspartate kinase: CE91St63_18030, CE91St63_23960.
2) 4-Phospho-L-aspartate <=> L-Aspartate 4-semialdehyde. L-Aspartate 4-semialdehyde + Orthophosphate + NADP+ <=> 4-Phospho-L-aspartate + NADPH + H+ (R02291, EC 1.2.1.11). Catalysed by aspartate-semialdehyde dehydrogenase: asd (CE91St63_19040).
3) L-Aspartate 4-semialdehyde <=> (2S,4S)-4-Hydroxy-2,3,4,5-tetrahydrodipicolinate. L-Aspartate 4-semialdehyde + Pyruvate <=> (2S,4S)-4-Hydroxy-2,3,4,5-tetrahydrodipicolinate + H2O (R10147, EC 4.3.3.7). Catalysed by 4-hydroxy-tetrahydrodipicolinate synthase: dapA_1 (CE91St63_24090).
4) (2S,4S)-4-Hydroxy-2,3,4,5-tetrahydrodipicolinate <=> 2,3,4,5-Tetrahydrodipicolinate. 2,3,4,5-Tetrahydrodipicolinate + NAD+ + H2O <=> (2S,4S)-4-Hydroxy-2,3,4,5-tetrahydrodipicolinate + NADH + H+ (R04198, EC 1.17.1.8). Catalysed by 4-hydroxy-tetrahydrodipicolinate reductase: dapB_1 (CE91St63_24080), dapB_2 (CE91St63_26920). Alternatively: 2,3,4,5-Tetrahydrodipicolinate + NADP+ + H2O <=> (2S,4S)-4-Hydroxy-2,3,4,5-tetrahydrodipicolinate + NADPH + H+ (R04199, EC 1.17.1.8). Catalysed by 4-hydroxy-tetrahydrodipicolinate reductase: dapB_1, dapB_2.
5) 2,3,4,5-Tetrahydrodipicolinate <=> LL-2,6-Diaminoheptanedioate. LL-2,6-Diaminoheptanedioate + 2-Oxoglutarate <=> 2,3,4,5-Tetrahydrodipicolinate + L-Glutamate + H2O (R07613, EC 2.6.1.83). Catalysed by LL-diaminopimelate aminotransferase: CE91St63_28560.
6) LL-2,6-Diaminoheptanedioate <=> meso-2,6-Diaminoheptanedioate (R02735, EC 5.1.1.7). Catalysed by diaminopimelate epimerase: dapF_1 (CE91St63_09490), dapF_2 (CE91St63_28570).
7) meso-2,6-Diaminoheptanedioate <=> L-Lysine. meso-2,6-Diaminoheptanedioate <=> L-Lysine + CO2 (R00451, EC 4.1.1.20). Catalysed by diaminopimelate decarboxylase: lysA (CE91St63_16550).

## Gluconeogenesis, oxaloacetate => fructose-6P (module M00003, complete in this genome)
1) Oxaloacetate <=> Phosphoenolpyruvate. ATP + Oxaloacetate <=> ADP + Phosphoenolpyruvate + CO2 (R00341, EC 4.1.1.49). Catalysed by phosphoenolpyruvate carboxykinase (ATP): pckA (CE91St63_26280).
2) Phosphoenolpyruvate <=> 2-Phospho-D-glycerate. Reaction R00658 (eno), as in step 9 of module M00001.
3) 2-Phospho-D-glycerate <=> 3-Phospho-D-glycerate. Reaction R01518 (gpmI, CE91St63_23970), as in step 8 of module M00001.
4) 3-Phospho-D-glycerate <=> 3-Phospho-D-glyceroyl phosphate. Reaction R01512 (pgk), as in step 7 of module M00001.
5) 3-Phospho-D-glyceroyl phosphate <=> D-Glyceraldehyde 3-phosphate. Reaction R01061 (gap-2), as in step 6 of module M00001.
6) D-Glyceraldehyde 3-phosphate <=> Glycerone phosphate. Reaction R01015 (tpiA_1, tpiA_2), as in step 5 of module M00001.
7) Glycerone phosphate + D-Glyceraldehyde 3-phosphate <=> D-Fructose 1,6-bisphosphate. Reaction R01068 (fbaA, CE91St63_09090, CE91St63_24750, CE91St63_29850, CE91St63_30060, CE91St63_30800, CE91St63_31930, CE91St63_33130), as in step 4 of module M00001.
8) D-Fructose 1,6-bisphosphate <=> D-Fructose 6-phosphate. D-Fructose 1,6-bisphosphate + H2O <=> D-Fructose 6-phosphate + Orthophosphate (R00762, EC 3.1.3.11). Catalysed by fructose-1,6-bisphosphatase III: fbp (CE91St63_24070).

## Citrate cycle, first carbon oxidation, oxaloacetate => 2-oxoglutarate (module M00010, complete in this genome)
1) Oxaloacetate + Acetyl-CoA <=> Citrate. Citrate + CoA <=> Acetyl-CoA + H2O + Oxaloacetate (R00351, EC 2.3.3.1, 2.3.3.3, 2.3.3.5). Catalysed by citrate synthase: CE91St63_00840; citrate (Re)-synthase: CE91St63_16890.
2) Citrate <=> Isocitrate. Citrate <=> cis-Aconitate + H2O (R01325, EC 4.2.1.3). Catalysed by aconitate hydratase: CE91St63_35300. Then: Isocitrate <=> cis-Aconitate + H2O (R01900, EC 4.2.1.3). Catalysed by aconitate hydratase: CE91St63_35300. Alternatively: Citrate <=> Isocitrate (R01324, EC 4.2.1.3). Catalysed by aconitate hydratase: CE91St63_35300.
3) Isocitrate <=> 2-Oxoglutarate. Isocitrate + NADP+ <=> Oxalosuccinate + NADPH + H+ (R01899, EC 1.1.1.42). Catalysed by isocitrate dehydrogenase: CE91St63_16910. Then: Oxalosuccinate <=> 2-Oxoglutarate + CO2 (R00268, EC 1.1.1.42). Catalysed by isocitrate dehydrogenase: CE91St63_16910. Alternatively: Isocitrate + NADP+ <=> 2-Oxoglutarate + CO2 + NADPH + H+ (R00267, EC 1.1.1.42). Catalysed by isocitrate dehydrogenase: CE91St63_16910.

## Ornithine biosynthesis, glutamate => ornithine (module M00028, complete in this genome)
1) L-Glutamate <=> N-Acetyl-L-glutamate. Acetyl-CoA + L-Glutamate <=> CoA + N-Acetyl-L-glutamate (R00259, EC 2.3.1.1). Catalysed by glutamate N-acetyltransferase / amino-acid N-acetyltransferase: argJ (CE91St63_10340); N-acetylglutamate synthase: CE91St63_10330.
2) N-Acetyl-L-glutamate <=> N-Acetyl-L-glutamate 5-phosphate. ATP + N-Acetyl-L-glutamate <=> ADP + N-Acetyl-L-glutamate 5-phosphate (R02649, EC 2.7.2.8). Catalysed by acetylglutamate kinase: argB (CE91St63_10350).
3) N-Acetyl-L-glutamate 5-phosphate <=> N-Acetyl-L-glutamate 5-semialdehyde. N-Acetyl-L-glutamate 5-semialdehyde + Orthophosphate + NADP+ <=> N-Acetyl-L-glutamate 5-phosphate + NADPH + H+ (R03443, EC 1.2.1.38). Catalysed by N-acetyl-gamma-glutamyl-phosphate reductase: argC (CE91St63_10320).
4) N-Acetyl-L-glutamate 5-semialdehyde <=> N-Acetylornithine. N-Acetylornithine + 2-Oxoglutarate <=> N-Acetyl-L-glutamate 5-semialdehyde + L-Glutamate (R02283, EC 2.6.1.11). Catalysed by acetylornithine/N-succinyldiaminopimelate aminotransferase: argD (CE91St63_10360), CE91St63_16160.
5) N-Acetylornithine <=> L-Ornithine. N-Acetylornithine + H2O <=> Acetate + L-Ornithine (R00669, EC 3.5.1.16). Catalysed by acetylornithine deacetylase: argE (CE91St63_32200). Alternatively: N-Acetylornithine + L-Glutamate <=> L-Ornithine + N-Acetyl-L-glutamate (R02282, EC 2.3.1.35). Catalysed by glutamate N-acetyltransferase / amino-acid N-acetyltransferase: argJ.

## De novo pyrimidine biosynthesis, glutamine (+ PRPP) => UMP (module M00051, complete in this genome)
1) L-Glutamine <=> Carbamoyl phosphate. 2 ATP + L-Glutamine + HCO3- + H2O <=> 2 ADP + Orthophosphate + L-Glutamate + Carbamoyl phosphate (R00575, EC 6.3.5.5). Catalysed by carbamoyl-phosphate synthase large subunit: carB1 (CE91St63_13830), CE91St63_23770; carbamoyl-phosphate synthase small subunit: carA (CE91St63_13820).
2) Carbamoyl phosphate <=> N-Carbamoyl-L-aspartate. Carbamoyl phosphate + L-Aspartate <=> Orthophosphate + N-Carbamoyl-L-aspartate (R01397, EC 2.1.3.2). Catalysed by aspartate carbamoyltransferase catalytic subunit: pyrB (CE91St63_14760); aspartate carbamoyltransferase regulatory subunit: pyrI (CE91St63_14750).
3) N-Carbamoyl-L-aspartate <=> (S)-Dihydroorotate. (S)-Dihydroorotate + H2O <=> N-Carbamoyl-L-aspartate (R01993, EC 3.5.2.3). Catalysed by dihydroorotase: pyrC (CE91St63_09630), CE91St63_32190.
4) (S)-Dihydroorotate <=> Orotate. (S)-Dihydroorotate + NAD+ <=> Orotate + H+ + NADH (R01869, EC 1.3.1.14). Catalysed by dihydroorotate dehydrogenase electron transfer subunit: pyrK (CE91St63_09650); dihydroorotate dehydrogenase (NAD+) catalytic subunit: pyrD (CE91St63_09660).
5) Orotate + 5-Phospho-alpha-D-ribose 1-diphosphate <=> Orotidine 5'-phosphate. Orotidine 5'-phosphate + Diphosphate <=> Orotate + 5-Phospho-alpha-D-ribose 1-diphosphate (R01870, EC 2.4.2.10). Catalysed by orotate phosphoribosyltransferase: pyrE (CE91St63_09670).
6) Orotidine 5'-phosphate <=> UMP. Orotidine 5'-phosphate <=> UMP + CO2 (R00965, EC 4.1.1.23). Catalysed by orotidine-5'-phosphate decarboxylase: pyrF (CE91St63_09640).

## Adenine ribonucleotide degradation, AMP => Urate (module M00958, complete in this genome)
1) AMP <=> IMP. Reaction R00181. No gene is listed for this step.
2) IMP <=> Inosine. IMP + H2O <=> Inosine + Orthophosphate (R01126, EC 3.1.3.5). Catalysed by 5'/3'-nucleotidase: CE91St63_09340.
3) From the substrate of step 1: AMP <=> Adenosine. AMP + H2O <=> Adenosine + Orthophosphate (R00183, EC 3.1.3.5). Catalysed by 5'/3'-nucleotidase: CE91St63_09340.
4) Adenosine <=> Inosine. Adenosine + H2O <=> Inosine + Ammonia (R01560, EC 3.5.4.4). Catalysed by purine-nucleoside/S-methyl-5'-thioadenosine phosphorylase / adenosine deaminase: CE91St63_19470.
5) Inosine <=> Hypoxanthine. Inosine + Orthophosphate <=> Hypoxanthine + alpha-D-Ribose 1-phosphate (R01863, EC 2.4.2.1). Catalysed by purine-nucleoside phosphorylase: deoD (CE91St63_19960); purine-nucleoside/S-methyl-5'-thioadenosine phosphorylase / adenosine deaminase: CE91St63_19470.
6) Hypoxanthine <=> Xanthine. Hypoxanthine + NAD+ + H2O <=> Xanthine + NADH + H+ (R01768, EC 1.17.1.4). Catalysed by xanthine dehydrogenase molybdenum-binding subunit: CE91St63_11260; xanthine dehydrogenase FAD-binding subunit: CE91St63_11270; xanthine dehydrogenase iron-sulfur-binding subunit: xdhC2 (CE91St63_11280).
7) Xanthine <=> Urate. Xanthine + NAD+ + H2O <=> Urate + NADH + H+ (R02103, EC 1.17.1.4). Catalysed by xanthine dehydrogenase molybdenum-binding subunit: CE91St63_11260; xanthine dehydrogenase FAD-binding subunit: CE91St63_11270; xanthine dehydrogenase iron-sulfur-binding subunit: xdhC2.

## NAD biosynthesis, aspartate => quinolinate => NAD (module M00115, complete in this genome)
1) L-Aspartate <=> Iminoaspartate. L-Aspartate + Oxygen <=> Iminoaspartate + Hydrogen peroxide (R00481, EC 1.4.3.16). Catalysed by L-aspartate oxidase: nadB (CE91St63_05760).
2) Iminoaspartate <=> Quinolinate. Quinolinate + 2 H2O + Orthophosphate <=> Iminoaspartate + Glycerone phosphate (R04292, EC 2.5.1.72). Catalysed by quinolinate synthase: nadA (CE91St63_05770).
3) Quinolinate <=> Nicotinate D-ribonucleotide. Nicotinate D-ribonucleotide + Diphosphate + CO2 <=> Quinolinate + 5-Phospho-alpha-D-ribose 1-diphosphate (R03348, EC 2.4.2.19). Catalysed by nicotinate-nucleotide pyrophosphorylase (carboxylating): nadC (CE91St63_05750).
4) Nicotinate D-ribonucleotide <=> Deamino-NAD+. ATP + Nicotinate D-ribonucleotide <=> Diphosphate + Deamino-NAD+ (R03005, EC 2.7.7.18). Catalysed by nicotinate-nucleotide adenylyltransferase: nadD (CE91St63_17880).
5) Deamino-NAD+ <=> NAD+. ATP + Deamino-NAD+ + L-Glutamine + H2O <=> AMP + Diphosphate + NAD+ + L-Glutamate (R00257, EC 6.3.5.1). Catalysed by NAD+ synthase (glutamine-hydrolysing): CE91St63_21690.

## Pentose phosphate pathway, non-oxidative phase, fructose-6P => ribose-5P (module M00007, complete in this genome)
1) D-Fructose 6-phosphate + D-Glyceraldehyde 3-phosphate <=> D-Erythrose 4-phosphate + D-Xylulose 5-phosphate (R01067, EC 2.2.1.1). Catalysed by transketolase: CE91St63_00380, CE91St63_00390, tkt_1 (CE91St63_01650), CE91St63_01660, CE91St63_12150, CE91St63_12160, CE91St63_12730, CE91St63_12740, CE91St63_30890, CE91St63_30900, CE91St63_30960, CE91St63_30970, CE91St63_31580, tkt_2 (CE91St63_31590), CE91St63_32750, CE91St63_32760.
2) D-Erythrose 4-phosphate + D-Fructose 6-phosphate <=> Sedoheptulose 7-phosphate + D-Glyceraldehyde 3-phosphate. Sedoheptulose 7-phosphate + D-Glyceraldehyde 3-phosphate <=> D-Erythrose 4-phosphate + D-Fructose 6-phosphate (R08575, EC 2.2.1.2). Catalysed by transaldolase: tal1_1 (CE91St63_01640).
3) Sedoheptulose 7-phosphate + D-Glyceraldehyde 3-phosphate <=> D-Ribose 5-phosphate + D-Xylulose 5-phosphate (R01641, EC 2.2.1.1). Catalysed by transketolase: CE91St63_00380, CE91St63_00390, tkt_1, CE91St63_01660, CE91St63_12150, CE91St63_12160, CE91St63_12730, CE91St63_12740, CE91St63_30890, CE91St63_30900, CE91St63_30960, CE91St63_30970, CE91St63_31580, tkt_2, CE91St63_32750, CE91St63_32760.
4) D-Xylulose 5-phosphate <=> D-Ribulose 5-phosphate. D-Ribulose 5-phosphate <=> D-Xylulose 5-phosphate (R01529, EC 5.1.3.1). Catalysed by ribulose-phosphate 3-epimerase: CE91St63_27370.
5) D-Ribulose 5-phosphate <=> D-Ribose 5-phosphate. D-Ribose 5-phosphate <=> D-Ribulose 5-phosphate (R01056, EC 5.3.1.6). Catalysed by ribose 5-phosphate isomerase B: CE91St63_31470, CE91St63_31720.

## Coenzyme A biosynthesis, pantothenate => CoA (module M00120, complete in this genome)
1) Pantothenate <=> D-4'-Phosphopantothenate. ATP + Pantothenate <=> ADP + D-4'-Phosphopantothenate (R03018, EC 2.7.1.33). Catalysed by type III pantothenate kinase: coaX (CE91St63_33540).
2) D-4'-Phosphopantothenate <=> (R)-4'-Phosphopantothenoyl-L-cysteine. CTP + D-4'-Phosphopantothenate + L-Cysteine <=> CMP + Diphosphate + (R)-4'-Phosphopantothenoyl-L-cysteine (R04231, EC 6.3.2.5). Catalysed by phosphopantothenoylcysteine decarboxylase / phosphopantothenate---cysteine ligase: coaBC (CE91St63_10050).
3) (R)-4'-Phosphopantothenoyl-L-cysteine <=> Pantetheine 4'-phosphate. (R)-4'-Phosphopantothenoyl-L-cysteine <=> Pantetheine 4'-phosphate + CO2 (R03269, EC 4.1.1.36). Catalysed by phosphopantothenoylcysteine decarboxylase / phosphopantothenate---cysteine ligase: coaBC.
4) Pantetheine 4'-phosphate <=> Dephospho-CoA. ATP + Pantetheine 4'-phosphate <=> Diphosphate + Dephospho-CoA (R03035, EC 2.7.7.3). Catalysed by pantetheine-phosphate adenylyltransferase: coaD (CE91St63_18440).
5) Dephospho-CoA <=> CoA. ATP + Dephospho-CoA <=> ADP + CoA (R00130, EC 2.7.1.24). Catalysed by dephospho-CoA kinase: coaE (CE91St63_16620).

## C1-unit interconversion, prokaryotes (module M00140, complete in this genome)
1) Tetrahydrofolate <=> 5,10-Methylenetetrahydrofolate. 5,10-Methylenetetrahydrofolate + Glycine + H2O <=> Tetrahydrofolate + L-Serine (R00945, EC 2.1.2.1). Catalysed by glycine hydroxymethyltransferase: glyA (CE91St63_22400).
2) 5,10-Methylenetetrahydrofolate <=> 5,10-Methenyltetrahydrofolate. 5,10-Methylenetetrahydrofolate + NADP+ <=> 5,10-Methenyltetrahydrofolate + NADPH (R01220, EC 1.5.1.5). Catalysed by methylenetetrahydrofolate dehydrogenase (NADP+) / methenyltetrahydrofolate cyclohydrolase: folD_1 (CE91St63_13430), folD_2 (CE91St63_17050).
